Polyketide sugar unit biosynthesis in Lactiplantibacillus plantarum WCFS1
Subsystem of Koduru2022 - Lactobacillus plantarum WCFS1  (SizheQiu/LbPtEPS), a genome-scale metabolic model of Lactiplantibacillus plantarum WCFS1. It holds 7 reactions and 7 genes.

1. glucose 1 phosphate thymidylyltransferase (G1PTT), EC 2.7.7.24
   dTTP + D-Glucose 1-phosphate + H+ -> dTDPglucose + Diphosphate  (cytoplasm)
   Genes: COBRAProtein323 [lp_1186]

2. dTDPglucose 4,6-dehydratase (TDPGDH), EC 4.2.1.46
   dTDPglucose -> dTDP-4-dehydro-6-deoxy-D-glucose + H2O  (cytoplasm)
   Genes: COBRAProtein762 [lp_1189]

3. dTDP-4-dehydrorhamnose 3,5-epimerase (TDPDRE), EC 5.1.3.13
   dTDP-4-dehydro-6-deoxy-D-glucose <-> dTDP-4-dehydro-6-deoxy-L-mannose  (cytoplasm)
   Genes: COBRAProtein760 [lp_1188]

4. dTDP-4-dehydrorhamnose reductase (TDPDRR), EC 1.1.1.133
   dTDP-6-deoxy-L-mannose + NADP+ <-> dTDP-4-dehydro-6-deoxy-L-mannose + H+ + NADPH  (cytoplasm)
   Genes: COBRAProtein761 [lp_1190]

5. L-rhamnose isomerase (RMI), EC 5.3.1.14
   L-Rhamnose <-> L-Rhamnulose  (cytoplasm)
   Genes: COBRAProtein710 [lp_3593]

6. rhamnulokinase (RMK), EC 2.7.1.5
   ATP + L-Rhamnulose -> ADP + H+ + L-Rhamnulose 1-phosphate  (cytoplasm)
   Genes: COBRAProtein711 [lp_3595]

7. Rhamnulose-1-phosphate aldolase (RMPA), EC 4.1.2.19
   L-Rhamnulose 1-phosphate <-> Dihydroxyacetone phosphate + L-Lactaldehyde  (cytoplasm)
   Genes: COBRAProtein712 [lp_3592]

Genes: COBRAProtein323, COBRAProtein710, COBRAProtein711, COBRAProtein712, COBRAProtein760, COBRAProtein761, COBRAProtein762